filtered-Reactions.tbl (DriesClose/Validation-PaRMMoSaHN): C4 photosynthetic carbon assimilation cycle, PEPCK type
Organism: an organism or community that the file does not name
5 reactions and 5 genes.

reaction | equation | compartment | EC | gene rule | PMID
(S)-Malate:NADP+ oxidoreductase(oxaloacetate-decarboxylating) | NADP + L-Malate → CO2 + Pyruvate + NADPH | cytosol | 1.1.1.40 | KMAKEL_03275 | -
ATP:pyruvate,phosphate phosphotransferase | Pyruvate + ATP + Phosphate → 2 H+ + AMP + PPi + Phosphoenolpyruvate | cytosol | 2.7.9.1 | KMAKEL_18195 | -
ATP:oxaloacetate carboxy-lyase (transphosphorylating;phosphoenolpyruvate-forming) | ATP + Oxaloacetate ⇌ CO2 + ADP + Phosphoenolpyruvate | cytosol | 4.1.1.49 | KMAKEL_15920 | -
L-Alanine:2-oxoglutarate aminotransferase | 2-Oxoglutarate + L-Alanine ⇌ Pyruvate + L-Glutamate | cytosol | 2.6.1.2 | KMAKEL_08250 | -
oxaloacetate carboxy-lyase (pyruvate-forming) | H+ + Oxaloacetate → CO2 + Pyruvate | cytosol | 1.1.1.40 | KMAKEL_21530 or KMAKEL_03275 | -

Genes: KMAKEL_18195, KMAKEL_03275, KMAKEL_21530, KMAKEL_08250, KMAKEL_15920